One subsystem of Lreu_refined (Lactobacillus_reuteri_MM41A_GEM), a genome-scale metabolic model of Limosilactobacillus reuteri: 15 reactions and 36 genes.
The model file names no subsystems; reactions are grouped by the subsystem or pathway that their identifiers have in BiGG, VMH, KEGG or MetaCyc, so a group may be only a fragment of its pathway.

reaction | equation | compartment | EC | gene rule | PMID
Enolase | D-Glycerate 2-phosphate <-> H2O + Phosphoenolpyruvate | cytosol | 4.2.1.11 | MBLCLPDI_00429 or MBLCLPDI_00429 | -
Pyruvate kinase | ADP + H+ + Phosphoenolpyruvate -> ATP + Pyruvate | cytosol | 2.7.1.40 | MBLCLPDI_00839 or MBLCLPDI_00839 | -
L-lactate dehydrogenase | L-Lactate + Nicotinamide adenine dinucleotide <-> H+ + Nicotinamide adenine dinucleotide - reduced + Pyruvate | cytosol | 1.1.1.27 | (MBLCLPDI_01407 or MBLCLPDI_00803 or MBLCLPDI_00803) or (MBLCLPDI_01407 or MBLCLPDI_00210 or MBLCLPDI_00802 or MBLCLPDI_00993 or MBLCLPDI_02068 or MBLCLPDI_00803 or (MBLCLPDI_00404 and MBLCLPDI_00405 and MBLCLPDI_00406)) | -
Pyruvate dehydrogenase | Coenzyme A + Nicotinamide adenine dinucleotide + Pyruvate -> Acetyl-CoA + CO2 + Nicotinamide adenine dinucleotide - reduced | cytosol | 1.2.1.-, 1.8.1.4, 1.2.4.1, 2.3.1.12, 1.2.1.51 | (MBLCLPDI_00715 and MBLCLPDI_00714 and MBLCLPDI_00713 and MBLCLPDI_00716) or (MBLCLPDI_00716 and MBLCLPDI_00715 and check_rea_notes_for_genes_missing) | -
Glucose-1-phosphatase | D-Glucose 1-phosphate + H2O -> D-Glucose + Phosphate | cytosol | 3.1.3.10 | check_rea_notes_for_genes_missing or MBLCLPDI_01808 or MBLCLPDI_00241 | -
Hexokinase (D-glucose:ATP) | ATP + D-Glucose -> ADP + D-Glucose 6-phosphate + H+ | cytosol | 2.7.1.1, 2.7.1.2 | MBLCLPDI_01341 | -
Glucose-6-phosphate phosphatase | D-Glucose 6-phosphate + H2O -> D-Glucose + Phosphate | cytosol | 3.1.3.58, 3.1.3.9 | MBLCLPDI_00986 or MBLCLPDI_00595 or MBLCLPDI_01808 | -
Glucose-6-phosphate isomerase | D-Glucose 6-phosphate <-> D-Fructose 6-phosphate | cytosol | 5.3.1.9 | MBLCLPDI_00462 | -
Phosphofructokinase, PfkB | ATP + D-Fructose 6-phosphate -> ADP + D-Fructose 1,6-bisphosphate + H+ | cytosol | 2.7.1.11 | MBLCLPDI_00445 | -
Fructose-bisphosphate aldolase | D-Fructose 1,6-bisphosphate <-> Dihydroxyacetone phosphate + Glyceraldehyde 3-phosphate | cytosol | 4.1.2.13 | MBLCLPDI_00256 | -
Triose-phosphate isomerase | Dihydroxyacetone phosphate <-> Glyceraldehyde 3-phosphate | cytosol | 5.3.1.1 | MBLCLPDI_00255 or MBLCLPDI_00185 or MBLCLPDI_00428 | -
Glyceraldehyde-3-phosphate dehydrogenase | Glyceraldehyde 3-phosphate + Nicotinamide adenine dinucleotide + Phosphate <-> 3-Phospho-D-glyceroyl phosphate + H+ + Nicotinamide adenine dinucleotide - reduced | cytosol | 1.2.1.12, 1.2.1.59 | MBLCLPDI_00426 or MBLCLPDI_00426 | -
Phosphoglycerate kinase | 3-Phospho-D-glycerate + ATP <-> 3-Phospho-D-glyceroyl phosphate + ADP | cytosol | 2.7.2.3 | MBLCLPDI_00427 | -
Fructose-bisphosphatase | D-Fructose 1,6-bisphosphate + H2O -> D-Fructose 6-phosphate + Phosphate | cytosol | 3.1.3.11 | check_rea_notes_for_genes_missing or check_rea_notes_for_genes_missing or check_rea_notes_for_genes_missing or MBLCLPDI_00241 | -
Phosphoglycerate mutase | D-Glycerate 2-phosphate <-> 3-Phospho-D-glycerate | cytosol | 5.4.2.12, 5.4.2.1, 5.4.2.11 | (((MBLCLPDI_00688 or MBLCLPDI_00152 or MBLCLPDI_01783) or (MBLCLPDI_00152 or check_rea_notes_for_genes_missing)) or (MBLCLPDI_00257 or MBLCLPDI_01783 or MBLCLPDI_00688 or MBLCLPDI_00152 or MBLCLPDI_00318 or MBLCLPDI_01886 or MBLCLPDI_01997)) or (MBLCLPDI_01886 or MBLCLPDI_01783 or MBLCLPDI_01997 or MBLCLPDI_00257 or MBLCLPDI_00688 or MBLCLPDI_00257 or MBLCLPDI_00257 or MBLCLPDI_00152 or MBLCLPDI_00318) | -

Genes: MBLCLPDI_00429, MBLCLPDI_00256, check_rea_notes_for_genes_missing, MBLCLPDI_00241, MBLCLPDI_01808, MBLCLPDI_00986, MBLCLPDI_00595, MBLCLPDI_00426, MBLCLPDI_01341, MBLCLPDI_01407, MBLCLPDI_00803, MBLCLPDI_00210, MBLCLPDI_00802, MBLCLPDI_00993, MBLCLPDI_02068, MBLCLPDI_00404, MBLCLPDI_00405, MBLCLPDI_00406, MBLCLPDI_00715, MBLCLPDI_00714, MBLCLPDI_00713, MBLCLPDI_00716, MBLCLPDI_00445, MBLCLPDI_00462, MBLCLPDI_00427, MBLCLPDI_00688, MBLCLPDI_00152, MBLCLPDI_01783, MBLCLPDI_00257, MBLCLPDI_00318, MBLCLPDI_01886, MBLCLPDI_01997, MBLCLPDI_00839, MBLCLPDI_00255, MBLCLPDI_00185, MBLCLPDI_00428

Subsystem: Glycolysis / Gluconeogenesis